761_or_mb1_mdr_rdr_dp_mb2_lib_bz_fix (JorgeAEP/JorgeEspejel_MasterThesis): Fatty acid activation
Organism: an organism or community that the file does not name
3 reactions and 2 genes.
The model file names no subsystems; reactions are grouped by the subsystem or pathway that their identifiers have in BiGG, VMH, KEGG or MetaCyc, so a group may be only a fragment of its pathway.

1. Fatty acid  CoA ligase  hexadecanoate (FACOAL160), EC 6.2.1.3
   ATP + Coenzyme A + Hexadecanoate (n-C16:0) => AMP + Palmitoyl-CoA (n-C16:0CoA) + Diphosphate  (cytosol)
   Genes: CMKDEE_02690 or CMKDEE_03266

2. Fatty acid  CoA ligase  hexadecenoate (FACOAL161)
   ATP + Coenzyme A + Hexadecenoate (n-C16:1) => AMP + Hexadecenoyl-CoA (n-C16:1CoA) + Diphosphate  (cytosol)
   Genes: CMKDEE_02690 or CMKDEE_03266

3. Fatty acid  CoA ligase  octadecenoate (FACOAL181)
   ATP + Coenzyme A + Octadecenoate (n-C18:1) => AMP + Octadecenoyl-CoA (n-C18:1CoA) + Diphosphate  (cytosol)
   Genes: CMKDEE_02690 or CMKDEE_03266

Genes: CMKDEE_02690, CMKDEE_03266